Drug metabolism - other enzymes in Streptomyces albus J1074
Subsystem of KEGG-3 (Salb-GEM), a genome-scale metabolic model of Streptomyces albus J1074. It holds 15 reactions and 13 genes.

1. 5'-deoxy-5-fluorocytidine aminohydrolase, EC 3.5.4.5
   H2O + 5'-Deoxy-5-fluorocytidine -> Ammonia + 5'-Deoxy-5-fluorouridine  (system)
   Genes: WP_003948394.1
   Note: Included by getKEGGModelFromOrganism (using HMMs)

2. 5'-deoxy-5-fluorouridine:phosphate deoxy-alpha-D-ribosyltransferase, EC 2.4.2.4
   Orthophosphate + 5'-Deoxy-5-fluorouridine -> 5-FU + 5-Deoxyribose-1-phosphate  (system)
   Genes: WP_003948393.1
   Note: Included by getKEGGModelFromOrganism (using HMMs)

3. 5-fluorodeoxyuridine:phosphate deoxy-alpha-D-ribosyltransferase, EC 2.4.2.4
   2-Deoxy-D-ribose 1-phosphate + 5-FU <-> Orthophosphate + 5-Fluorodeoxyuridine  (system)
   Genes: WP_003948393.1
   Note: Included by getKEGGModelFromOrganism (using HMMs)

4. 5,6-dihydro-5-fluorouracil amidohydrolase, EC 3.5.2.2
   H2O + 5,6-Dihydro-5-fluorouracil -> alpha-Fluoro-beta-ureidopropionic acid  (system)
   Genes: WP_003951863.1
   Note: Included by getKEGGModelFromOrganism (using HMMs)

5. alpha-fluoro-beta-ureidopropionic acid amidohydrolase, EC 3.5.1.6
   H2O + alpha-Fluoro-beta-ureidopropionic acid -> CO2 + Ammonia + alpha-Fluoro-beta-alanine  (system)
   Genes: WP_003951862.1
   Note: Included by getKEGGModelFromOrganism (using HMMs)

6. 6-mercaptopurin:oxygen oxidoreductase, EC 1.17.3.2
   2 H2O + 2 Oxygen + 6-Mercaptopurine -> 2 Hydrogen peroxide + 6-Thiourate  (system)
   Genes: WP_015506782.1 or WP_003951689.1 or WP_015508287.1
   Note: Included by getKEGGModelFromOrganism (using HMMs)

7. 6-thioinosine 5'-monophosphate:diphosphate phospho-D-ribosyltransferase, EC 2.4.2.8
   5-Phospho-alpha-D-ribose 1-diphosphate + 6-Mercaptopurine -> Diphosphate + 6-Thioinosine-5'-monophosphate  (system)
   Genes: WP_008406585.1
   Note: Included by getKEGGModelFromOrganism (using HMMs)

8. 6-thioinosine 5'-monophosphate:NAD+ oxidoreductase, EC 1.1.1.205
   H2O + NAD+ + 6-Thioinosine-5'-monophosphate -> NADH + H+ + 6-Thioxanthine 5'-monophosphate  (system)
   Genes: WP_003948566.1
   Note: Included by getKEGGModelFromOrganism (using HMMs)

9. 6-thioxanthine 5'-monophosphate:L-glutamine amido-ligase (AMP-forming), EC 6.3.5.2
   H2O + ATP + L-Glutamine + 6-Thioxanthine 5'-monophosphate -> Diphosphate + AMP + L-Glutamate + 6-Thioguanosine monophosphate  (system)
   Genes: WP_003948547.1
   Note: Included by getKEGGModelFromOrganism (using HMMs)

10. 6-methylthiopurine 5'-monophosphate ribonucleotide:diphosphate phospho-D-ribosyltransferase, EC 2.4.2.8
   5-Phospho-alpha-D-ribose 1-diphosphate + 6-Methylmercaptopurine -> Diphosphate + 6-Methylthiopurine 5'-monophosphate ribonucleotide  (system)
   Genes: WP_008406585.1
   Note: Included by getKEGGModelFromOrganism (using HMMs)

11. 6-thioguanosine monophosphate:diphosphate phospho-D-ribosyltransferase, EC 2.4.2.8
   5-Phospho-alpha-D-ribose 1-diphosphate + Thioguanine -> Diphosphate + 6-Thioguanosine monophosphate  (system)
   Genes: WP_008406585.1
   Note: Included by getKEGGModelFromOrganism (using HMMs)

12. SN38 glucuronide glucuronosohydrolase, EC 3.2.1.31
   H2O + SN38 glucuronide -> D-Glucuronate + SN-38  (system)
   Genes: WP_015506823.1
   Note: Included by getKEGGModelFromOrganism (using HMMs)

13. ATP:5-fluorouridine-diphosphate phosphotransferase, EC 2.7.4.6
   ATP + 5-Fluorouridine diphosphate -> ADP + 5-Fluorouridine triphosphate  (system)
   Genes: WP_003948041.1
   Note: Included by getKEGGModelFromOrganism (using HMMs)

14. ATP:5-fluorodeoxyuridine-diphosphate phosphotransferase, EC 2.7.4.6
   ATP + 5-Fluorodeoxyuridine diphosphate -> ADP + 5-Fluorodeoxyuridine triphosphate  (system)
   Genes: WP_003948041.1
   Note: Included by getKEGGModelFromOrganism (using HMMs)

15. 5-fluorodeoxyuridine-triphosphate diphosphohydrolase, EC 3.6.1.23
   H2O + 5-Fluorodeoxyuridine triphosphate -> Diphosphate + 5-Fluorodeoxyuridine monophosphate  (system)
   Genes: WP_003951341.1
   Note: Included by getKEGGModelFromOrganism (using HMMs)

Genes: WP_003948394.1, WP_003948393.1, WP_003951863.1, WP_003951862.1, WP_015506782.1, WP_003951689.1, WP_015508287.1, WP_008406585.1, WP_003948566.1, WP_003948547.1, WP_015506823.1, WP_003948041.1, WP_003951341.1